AGORA2 Staphylococcus aureus M0391: Ubiquinone and other terpenoid-quinone biosynthesis
Organism: Staphylococcus aureus M0391
24 reactions and 12 genes.

1. Hydroxybenzoate octaprenyltransferase (HBZOPT), EC 2.5.1.39
   4-hydroxybenzoate + all-trans-Octaprenyl diphosphate => 3-Octaprenyl-4-hydroxybenzoate + Diphosphate  (cytosol)

2. Octaprenyl-hydroxybenzoate decarboxylase (OPHBDC), EC 4.1.1.-
   3-Octaprenyl-4-hydroxybenzoate + H+ => 2-Octaprenylphenol + CO2  (cytosol)

3. 2-Octaprenylphenol hydroxylase (anaerobic) (OPHHX3)
   2-Octaprenylphenol + 2 ATP + 3 H2O + NAD+ => 2-Octaprenyl-6-hydroxyphenol + 2 ADP + 3 H+ + NADH + 2 phosphate  (cytosol)

4. 2-octaprenyl-6-hydroxyphenol methylase (OHPHM), EC 2.1.1.222, 2.1.1.64
   2-Octaprenyl-6-hydroxyphenol + S-Adenosyl-L-methionine => 2-Octaprenyl-6-methoxyphenol + S-Adenosyl-L-homocysteine + H+  (cytosol)

5. 2-octaprenyl-6-methoxyphenol hydroxylase (anaerobic) (OMPHHX3), EC 1.14.13.-
   2-Octaprenyl-6-methoxyphenol + 2 ATP + 3 H2O + NAD+ => 2-Octaprenyl-6-methoxy-1,4-benzoquinol + 2 ADP + 3 H+ + NADH + 2 phosphate  (cytosol)

6. 2-Octaprenyl-6-methoxy-benzoquinol methylase (OMBZLM), EC 2.1.1.201
   2-Octaprenyl-6-methoxy-1,4-benzoquinol + S-Adenosyl-L-methionine => 2-Octaprenyl-3-methyl-6-methoxy- 1,4-benzoquinol + S-Adenosyl-L-homocysteine + H+  (cytosol)

7. 2-Octaprenyl-3-methyl-6-methoxy-1,4-benzoquinol hydroxylase (anaerobic) (OMMBLHX3), EC 1.14.13.-
   2-Octaprenyl-3-methyl-6-methoxy- 1,4-benzoquinol + 2 ATP + 3 H2O + NAD+ => 2-Octaprenyl-3-methyl-5-hydroxy-6-methoxy-1,4-benzoquinol + 2 ADP + 3 H+ + NADH + 2 phosphate  (cytosol)

8. 3-Dimethylubiquinonol 3-methyltransferase (DMQMT), EC 2.1.1.64
   2-Octaprenyl-3-methyl-5-hydroxy-6-methoxy-1,4-benzoquinol + S-Adenosyl-L-methionine => S-Adenosyl-L-homocysteine + H+ + Ubiquinol-8  (cytosol)

9. S-adenosylmethione,2-demthylmenaquinone methyltransferase (menaquinone 7) (AMMQT72)
   S-Adenosyl-L-homocysteine + Menaquinol 7 + NADP+ => 2-Demethylmenaquinone 7 + S-Adenosyl-L-methionine + NADPH  (cytosol)

10. 1,4-dihydroxy-2-naphthoate polyprenyltransferase (DHNAOT7), EC 2.5.1.74
   2-Demethylmenaquinone 7 + CO2 + NADH + Diphosphate => 1,4-Dihydroxy-2-naphthoate + all-trans-Heptaprenyl diphosphate + NAD+  (cytosol)

11. 1,4-dihydroxy-2-naphthoate octaprenyltransferase (DHNAOT)
   1,4-Dihydroxy-2-naphthoate + all-trans-Octaprenyl diphosphate => 2-Demethylmenaquinone 8 + CO2 + H+ + Diphosphate  (cytosol)
   Genes: 1157027.3.1555.peg

12. S-adenosylmethione:2-demthylmenaquinone methyltransferase (menaquinone 8) (AMMQT8r)
   2-Demethylmenaquinone 8 + S-Adenosyl-L-methionine <=> S-Adenosyl-L-homocysteine + H+ + Menaquinone 8  (cytosol)
   Genes: 1157027.3.803.peg or 1157027.3.2004.peg

13. 1,4-dihydroxy-2-naphthoate octaprenyltransferase (DHNAOT4), EC 2.5.1.74
   1,4-Dihydroxy-2-naphthoate + H+ + all-trans-Octaprenyl diphosphate => 2-Demethylmenaquinol 8 + CO2 + Diphosphate  (cytosol)

14. S-adenosylmethione:2-demthylmenaquinole methyltransferase (menaquinone 8) (AMMQLT8), EC 2.1.1.163
   2-Demethylmenaquinol 8 + S-Adenosyl-L-methionine => S-Adenosyl-L-homocysteine + H+ + Menaquinol 8  (cytosol)

15. 2 succinyl 6 hydroxy 2 4 cyclohexadiene 1 carboxylate synthase (2S6HCC), EC 4.2.99.20, 2.2.1.9
   2-Oxoglutarate + H+ + Isochorismate <=> 2-Succinyl-6-hydroxy-2,4-cyclohexadiene-1-carboxylate + CO2 + Pyruvate  (cytosol)

16. O-succinylbenzoate-CoA synthase (SUCBZS), EC 4.2.1.-
   2-Succinyl-6-hydroxy-2,4-cyclohexadiene-1-carboxylate => H2O + o-Succinylbenzoate  (cytosol)
   Genes: 1157027.3.2323.peg

17. o-succinylbenzoate-CoA ligase (SUCBZL), EC 6.2.1.26
   ATP + CoA + o-Succinylbenzoate => AMP + Diphosphate + O-Succinylbenzoyl-CoA  (cytosol)
   Genes: 1157027.3.2324.peg

18. 1,4-dihydroxy-2-naphthoyl-CoA synthase (DHNAS)
   H+ + O-Succinylbenzoyl-CoA => 1,4-Dihydroxy-2-naphthoyl-CoA + H2O  (cytosol)
   Genes: SYW_RS11930

19. 1,4-dihydroxy-2-naphthoyl-CoA hydrolase (NCOAH)
   1,4-Dihydroxy-2-naphthoyl-CoA + H2O => CoA + 1,4-Dihydroxy-2-naphthoate + H+  (cytosol)
   Genes: 1157027.3.1398.peg

20. naphthoate synthase (NPHS), EC 4.1.3.36
   O-Succinylbenzoyl-CoA => CoA + 1,4-Dihydroxy-2-naphthoate  (cytosol)
   Genes: 1157027.3.1559.peg

21. 4-hydroxybenzoate:pyruvate ligase, reversible (4HPL)
   4-hydroxybenzoate + Pyruvate <=> chorismate  (cytosol)

22. isochorismate synthase (ICHORS), EC 5.4.99.6
   chorismate <=> Isochorismate  (cytosol)
   Genes: 1157027.3.1556.peg

23. 2-succinyl-5-enolpyruvyl-6-hydroxy-3-cyclohexene-1-carboxylic-acid synthase (SEPHCHS), EC 2.2.1.9
   2-Oxoglutarate + H+ + Isochorismate => 2-Succinyl-5-enolpyruvyl-6-hydroxy-3-cyclohexene-1-carboxylate + CO2  (cytosol)
   Genes: 1157027.3.1557.peg

24. 2-succinyl-6-hydroxy-2,4-cyclohexadiene-1-carboxylate synthase (SHCHCS3), EC 4.2.99.20
   2-Succinyl-5-enolpyruvyl-6-hydroxy-3-cyclohexene-1-carboxylate => 2-Succinyl-6-hydroxy-2,4-cyclohexadiene-1-carboxylate + Pyruvate  (cytosol)
   Genes: 1157027.3.1558.peg or 1157027.3.1867.peg